Cardiolipin Biosynthesis CL(18:1(9Z)/22:5(4Z,7Z,10Z,13Z,16Z)/18:2(9Z,12Z)/20:2(11Z,14Z)) (SMP0293425, PW299051)

Organism: Mus musculus
Category: Metabolite Pathway / Metabolic
Propagated by homology from PW217676

Description:
Cardiolipin (CL) is an important component of the inner mitochondrial membrane where it constitutes about 20% of the total lipid composition. It is essential for the optimal function of numerous enzymes that are involved in mitochondrial energy metabolism (Wikipedia). Cardiolipin biosynthesis occurs mainly in the mitochondria, but there also exists an alternative synthesis route for CDP-diacylglycerol that takes place in the endoplasmic reticulum. This second route may supplement this pathway. All membrane-localized enzymes are coloured dark green in the image. First, dihydroxyacetone phosphate (or glycerone phosphate) from glycolysis is used by the cytosolic enzyme glycerol-3-phosphate dehydrogenase [NAD(+)] to synthesize sn-glycerol 3-phosphate. Second, the mitochondrial outer membrane enzyme glycerol-3-phosphate acyltransferase esterifies an acyl-group to the sn-1 position of sn-glycerol 3-phosphate to form 1-acyl-sn-glycerol 3-phosphate (lysophosphatidic acid or LPA). Third, the enzyme 1-acyl-sn-glycerol-3-phosphate acyltransferase converts LPA into phosphatidic acid (PA or 1,2-diacyl-sn-glycerol 3-phosphate) by esterifying an acyl-group to the sn-2 position of the glycerol backbone. PA is then transferred to the inner mitochondrial membrane to continue cardiolipin synthesis. Fourth, magnesium-dependent phosphatidate cytidylyltransferase catalyzes the conversion of PA into CDP-diacylglycerol. Fifth, CDP-diacylglycerol--glycerol-3-phosphate 3-phosphatidyltransferase synthesizes phosphatidylglycerophosphate (PGP). Sixth, phosphatidylglycerophosphatase and protein-tyrosine phosphatase dephosphorylates PGP to form phosphatidylglycerol (PG). Last, cardiolipin synthase catalyzes the synthesis of cardiolipin by transferring a phosphatidyl group from a second CDP-diacylglycerol to PG. It requires a divalent metal cation cofactor.

Reactions among these elements:
1. Dihydroxyacetone phosphate + NADH => Glycerol 3-phosphate + NAD; enzyme: Glycerol-3-phosphate dehydrogenase [NAD(+)], cytoplasmic (Gpd1)
2. Oleoyl-CoA + Glycerol 3-phosphate => Coenzyme A + LysoPA(18:1(9Z)/0:0); enzyme: Glycerol-3-phosphate acyltransferase (Gpam), glycerol-3-phosphate acyltransferase
3. LysoPA(18:1(9Z)/0:0) + Osbondoyl-CoA => PA(18:1(9Z)/22:5(4Z,7Z,10Z,13Z,16Z)) + Coenzyme A; enzyme: 1-Acyl-sn-glycerol-3-phosphate acyltransferase epsilon (Agpat5)
4. Cytidine triphosphate + PA(18:1(9Z)/22:5(4Z,7Z,10Z,13Z,16Z)) => Pyrophosphate + CDP-DG(18:1(9Z)/22:5(4Z,7Z,10Z,13Z,16Z)); enzyme: Phosphatidate cytidylyltransferase 2 (Cds2)
5. CDP-DG(18:1(9Z)/22:5(4Z,7Z,10Z,13Z,16Z)) + Glycerol 3-phosphate => PGP(18:1(9Z)/22:5(4Z,7Z,10Z,13Z,16Z)) + Cytidine monophosphate; enzyme: CDP-diacylglycerol--glycerol-3-phosphate 3-phosphatidyltransferase, mitochondrial (Pgs1)

Proteins:
Glycerol-3-phosphate dehydrogenase [NAD(+)], cytoplasmic (Gpd1, P13707); Glycerol-3-phosphate dehydrogenase [NAD(+)], cytoplasmic (Gpd1, Q5DTS5); 1-Acyl-sn-glycerol-3-phosphate acyltransferase epsilon (Agpat5, Q9D1E8); 1-acyl-sn-glycerol-3-phosphate acyltransferase epsilon (Agpat5, Q8CGN6); Phosphatidate cytidylyltransferase 2 (Cds2, Q99L43); Phosphatidate cytidylyltransferase 2 (Cds2, Q6NSU1); CDP-diacylglycerol--glycerol-3-phosphate 3-phosphatidyltransferase, mitochondrial (Pgs1, Q8BHF7); CDP-diacylglycerol--glycerol-3-phosphate 3-phosphatidyltransferase, mitochondrial (Pgs1, Q8R4R7); Phosphatidylglycerophosphatase and protein-tyrosine phosphatase 1 (Ptpmt1, Q66GT5); Phosphatidylglycerophosphatase and protein-tyrosine phosphatase 1 (Ptpmt1, Q9D622); Glycerol-3-phosphate acyltransferase; Cardiolipin synthase

Genes in the diagram:
Gpam, Crls1

Metabolites:
CDP-DG(18:1(9Z)/22:5(4Z,7Z,10Z,13Z,16Z)); Coenzyme A; Cytidine monophosphate; Cytidine triphosphate; Dihydroxyacetone phosphate; Glycerol 3-phosphate; Hydrogen Ion; LysoPA(18:1(9Z)/0:0); NAD; NADH; Oleoyl-CoA; Osbondoyl-CoA; PA(18:1(9Z)/22:5(4Z,7Z,10Z,13Z,16Z)); PG(16:0/16:0); PGP(18:1(9Z)/22:5(4Z,7Z,10Z,13Z,16Z)); Phosphate; Pyrophosphate; Water

References:
PMID 3027100, PMID 3755721, PMID 3015943, PMID 1721057, PMID 16682971, PMID 16141072